iCN718 strain model 470.3358: Extracellular exchange
Organism: Acinetobacter baumannii strain 470.3358
119 reactions.

Boundary reactions, extracellular space, both ways: CO2; Sodium; Nitrite; O2; H+; Maltose C12H22O11; D-Fructose; D-Glucose; D Gluconate C6H11O7; D-Mannitol; N-Acetyl-D-glucosamine; Sucrose C12H22O11; Trehalose; D-Glycerate 2-phosphate; 3-Phospho-D-glycerate; Acetate; 2-Oxoglutarate; Citrate; Formate; Fumarate; Succinate; Isocitrate; L-Malate; Glycolate C2H3O3; Nitrate; Phosphate; Sulfate; L-Alanine; L-Arginine; L-Asparagine; L-Aspartate; L-Cysteine; D-Alanine; D-Glutamate; L-Glutamine; L-Glutamate; Glycine; L-Histidine; L-Isoleucine; L-Leucine; L-Lysine; L-Methionine; L-Phenylalanine; L-Proline; L-Serine; L-Threonine; L-Tryptophan; L-Tyrosine; L-Valine; D-Serine; Ornithine; Putrescine; Spermidine; Urea CH4N2O; Choline C5H14NO; Adenosine; Cytidine; Deoxyadenosine; Deoxycytidine; Deoxyguanosine; Thymidine C10H14N2O5; Deoxyuridine; Guanosine; Uridine; Cytosine; Xanthine; Uracil; Taurine C2H7NO3S; Ethanolamine; Glycine betaine; Benzoate; Ammonium; Chloride; Magnesium; H2O; L-Arabinose; D-Glucarate; D-Galactose; D-Mannose; Galactitol; D-Sorbitol; Glycerol; L-Fucose; D-Gluconate; Glycerol 3-phosphate; D-Xylose; L-Lactate; D-Glucose 6-phosphate; D-Ribose; L-Rhamnose; Melibiose C12H22O11; D-Aspartate; D-Glucosamine; 1,3-Propanediol; 2-Oxobutanoate; L-tartrate; D-Glucose 1-phosphate; D-Fructose 6-phosphate; Beta Methylglucoside C7H14O6; Ribitol; Maltotriose C18H32O16; Myo-Inositol; Propionate (n-C3:0); D-Galactarate; Glyoxylate; Inosine; Gly glu L C7H11N2O5; Acetoacetate; N-Acetyl-D-mannosamine; D-Malate; 4 Hydroxyphenylacetic acid C8H8O3; 3 Hydroxyphenylacetic acid C8H8O3; Tyramine; D-Allose; L-Lyxose; Pyruvate; D-Galacturonate; Phenethylamine; Lactose C12H22O11.